One subsystem of 679190.3 (emmamglass/bacterialvaginosis_interactions), a genome-scale metabolic model of Hoylesella buccalis ATCC 35310: 15 reactions and 18 genes.
The model file names no subsystems; reactions are grouped by the subsystem or pathway that their identifiers have in BiGG, VMH, KEGG or MetaCyc, so a group may be only a fragment of its pathway.
The model names genes by KEGG entries, such as pdn:HMPREF9137_1399. These are probably homologs, not this organism's own genes.

1. NAD diphosphatase, EC 3.6.1.22, 3.6.1.9
   H2O + NAD -> AMP + 2 H+ + Nicotinamide ribonucleotide  (cytosol)
   Genes: pdn:HMPREF9137_1399 or pbt:ING2E5B_0323

2. Nicotinamide-D-ribonucleotide amidohydrolase, EC 3.5.1.42
   Nicotinamide ribonucleotide + H2O <-> NH3 + Nicotinate ribonucleotide  (cytosol)
   Genes: pdt:Prede_0765

3. Deamino-NAD+ nucleotidohydrolase, EC 3.6.1.22, 3.6.1.9
   Deamido-NAD + H2O <-> AMP + 2 H+ + Nicotinate ribonucleotide  (cytosol)
   Genes: pdn:HMPREF9137_1399 or pbt:ING2E5B_0323

4. Nicotinate D-ribonucleotide phosphohydrolase, EC 3.1.3.5
   H2O + Nicotinate ribonucleotide -> Nicotinate D-ribonucleoside + Phosphate  (cytosol)
   Genes: pdt:Prede_0894 or peo:AS203_09005 or dun:FDZ78_08885 or ari:UM93_12325 or gpa:GPA_27650 or mfn:Ga0123462_0850

5. Nicotinate D-ribonucleoside:orthophosphate ribosyltransferase, EC 2.4.2.1
   Nicotinate D-ribonucleoside + Phosphate <-> H+ + Niacin + Ribose 1-phosphate  (cytosol)
   Genes: peo:AS203_02085

6. Nicotinate Phosphoribosyltransferase, EC 2.4.2.11
   PPi + Nicotinate ribonucleotide <-> PRPP + Niacin  (cytosol)
   Genes: pit:PIN17_A0536

7. Nicotinate-Nucleotide:Pyrophosphate Phosphoribosyltransferase (Carboxylating), EC 2.4.2.19
   H+ + PRPP + Quinolinate -> CO2 + PPi + Nicotinate ribonucleotide  (cytosol)

8. Atp:Nicotinamide-Nucleotide Adenylyltransferase, Nucleus, EC 2.7.7.1, 2.7.7.18
   ATP + Nicotinate ribonucleotide -> PPi + Deamido-NAD  (cytosol)
   Genes: gdj:Gdia_1083 or peo:AS203_10595

9. Nad(+) Synthase (Glutamine-Hydrolysing), EC 6.3.5.1
   H2O + ATP + L-Glutamine + Deamido-NAD -> NAD + PPi + AMP + L-Glutamate + 2 H+  (cytosol)
   Genes: poc:NCTC13071_01343

10. N-Ribosylnicotinamide:orthophosphate ribosyltransferase, EC 2.4.2.1
   Phosphate + N-Ribosylnicotinamide <-> Nicotinamide + H+ + Ribose 1-phosphate  (cytosol)
   Genes: peo:AS203_02085

11. Nicotinamide ribonucleotide phosphohydrolase, EC 3.1.3.5
   H2O + Nicotinamide ribonucleotide <-> N-Ribosylnicotinamide + Phosphate  (cytosol)
   Genes: pdt:Prede_0894 or peo:AS203_09005 or dun:FDZ78_08885 or ari:UM93_12325 or gpa:GPA_27650 or mfn:Ga0123462_0850

12. Atp:Nicotinamide-Nucleotide Adenylyltransferase, Nucleus, EC 2.7.7.1, 2.7.7.18
   ATP + Nicotinamide ribonucleotide <-> NAD + PPi  (cytosol)
   Genes: gdj:Gdia_1083 or peo:AS203_10595

13. L-Aspartate Oxidase, EC 1.4.3.16
   O2 + L-Aspartate -> H2O2 + Iminoaspartate  (cytosol)
   Genes: pdn:HMPREF9137_0204

14. Quinolinate Synthase, EC 2.5.1.72
   Glycerone-phosphate + Iminoaspartate -> Quinolinate + 2 H2O + Phosphate + H+  (cytosol)
   Genes: saga:M5M_19155 or pdn:HMPREF9137_0205

15. Rxnbwi-19.X, EC 2.7.1.23
   ATP + NAD <-> NADP + ADP + H+  (cytosol)
   Genes: pdt:Prede_1132

Genes: pdt:Prede_0765, pdn:HMPREF9137_1399, pbt:ING2E5B_0323, saga:M5M_19155, pdn:HMPREF9137_0205, pdt:Prede_0894, peo:AS203_09005, dun:FDZ78_08885, ari:UM93_12325, gpa:GPA_27650, mfn:Ga0123462_0850, gdj:Gdia_1083, peo:AS203_10595, pit:PIN17_A0536, pdn:HMPREF9137_0204, pdt:Prede_1132, poc:NCTC13071_01343, peo:AS203_02085

Subsystem: Nicotinate and nicotinamide metabolism